One subsystem of MegaModel for ASV00196;seqs=148906;samples=129 from 1 members (ModelSEED/MicrobiomeNotebooks), a genome-scale metabolic model of Holdemanella biformis DSM 3989: 7 reactions and 3 genes.
The model file names no subsystems; reactions are grouped by the subsystem or pathway that their identifiers have in BiGG, VMH, KEGG or MetaCyc, so a group may be only a fragment of its pathway.

- Acetoacetyl-CoA + Acetate ⇌ Acetoacetate + Acetyl-CoA in the cytosol. Acetyl-CoA:acetoacetyl-CoA transferase, reversible (EC 2.8.3.8), encoded by 518637.5.peg.1244.
- crotonoyl-CoA(4-) + H+ + NADH → Butanoyl-CoA + NAD+ in the cytosol. acyl-CoA dehydrogenase (butanoyl-CoA), encoded by 518637.5.peg.1238.
- Acetate + Butanoyl-CoA → Butyrate + Acetyl-CoA in the cytosol. Butyryl-CoA:acetate CoA-transferase (EC 2.8.3.8), no gene assigned.
- Oxidized ferredoxin + crotonoyl-CoA(4-) + 2 H+ + 2 NADH ⇌ Reduced ferredoxin + Butanoyl-CoA + 2 NAD+ in the cytosol. Conversion of crotonoyl-CoA to butyryl-CoA by Bcd-Etf complex, no gene assigned.
- Reduced ferredoxin [cytosol] + NAD+ [cytosol] ⇌ Oxidized ferredoxin [cytosol] + H+ [extracellular space] + NADH [cytosol]. Ferredoxin:NAD oxidoreductase, generating a proton motive force (EC 1.18.1.3), no gene assigned.
- Acetoacetyl-CoA + H+ + NADPH → (S)-3-hydroxybutanoyl-CoA(4-) + NADP+ in the cytosol. acetoacetyl-CoA reductase reversible, encoded by 518637.5.peg.1241.
- (S)-3-hydroxybutanoyl-CoA(4-) ⇌ (R)-3-hydroxybutanoyl-CoA(4-) in the cytosol. (S)-3-Hydroxybutanoyl-coa[c] 3-epimerase (EC 5.1.2.3), no gene assigned.

Subsystem: Butanoate metabolism